One subsystem of AGORA2 Lactobacillus rhamnosus Lc 705, a genome-scale metabolic model of Lactobacillus rhamnosus Lc 705, version 2.01: 15 reactions and 17 genes.
Reactions are grouped by the subsystem they have in other AGORA2 strains.

reaction | equation | compartment | EC | gene rule | PMID
5aizc decarboxylase | 5-amino-1-(5-phospho-D-ribosyl)imidazole-4-carboxylate + H+ -> 5-amino-1-(5-phospho-D-ribosyl)imidazole + CO2 | cytoplasm | 4.1.1.21 | ((LC705_RS05545 or LC705_RS08605) and LC705_RS08610) or LC705_RS08605 or LC705_RS05545 or LC705_RS08610 | -
5-Hydroxyisourate amidohydrolase | 5-Hydroxyisourate + H2O <-> 5-Hydroxy-2-oxo-4-ureido-2,5-dihydro-1H-imidazole-5-carboxylate + H+ | cytoplasm | - | EL173_RS13970 [WP_005690794.1] or LC705_RS07085 or EL173_RS07590 [WP_005689381.1] | -
Adenosine Deaminase | Adenosine + H2O + H+ -> Inosine + Ammonium | cytoplasm | 3.5.4.4 | LC705_RS10445 or add [WP_014571522.1] | -
Purine-Nucleoside Phosphorylase (Inosine) | Inosine + phosphate <-> Hypoxanthine + alpha-D-Ribose 1-phosphate | cytoplasm | 2.4.2.1, 2.4.2.15 | LC705_RS01445 or deoD [WP_005687642.1] | -
Purine-Nucleoside Phosphorylase (Deoxyinosine) | Deoxyinosine + phosphate <-> 2-Deoxy-D-ribose 1-phosphate + Hypoxanthine | cytoplasm | 2.4.2.1, 2.4.2.4 | LC705_RS01445 or deoD [WP_005687642.1] | -
Purine-Nucleoside Phosphorylase (Deoxyadenosine) | 2-deoxyadenosine + phosphate <-> 2-Deoxy-D-ribose 1-phosphate + Adenine | cytoplasm | 2.4.2.1 | LC705_RS01445 or deoD [WP_005687642.1] | -
Purine-Nucleoside Phosphorylase (Deoxyguanosine) | Deoxyguanosine + phosphate <-> 2-Deoxy-D-ribose 1-phosphate + Guanine | cytoplasm | 2.4.2.1, 2.4.2.4 | LC705_RS01445 or deoD [WP_005687642.1] | -
Guanine Deaminase | Guanine + H2O + H+ -> Ammonium + Xanthine | cytoplasm | 3.5.4.3 | LC705_RS10445 or add [WP_014571522.1] | -
Xanthine hydrolysis | H2O + Xanthine <-> 5-Ureido-4-imidazole carboxylate + H+ | cytoplasm | - | LC705_RS10825 | -
xanthine phosphoribosyltransferase | 5-Phospho-alpha-D-ribose 1-diphosphate + Xanthine -> Diphosphate + Xanthosine 5-phosphate | cytoplasm | 2.4.2.22, 2.4.2.8 | LC705_RS11930 or EL173_RS05925 [WP_014571272.1] or LC705_RS05535 | -
Purine-Nucleoside Phosphorylase (Guanosine) | Guanosine + phosphate <-> Guanine + alpha-D-Ribose 1-phosphate | cytoplasm | 2.4.2.1, 2.4.2.15 | LC705_RS01445 or deoD [WP_005687642.1] | -
Purine nucleoside:orthophosphate ribosyltransferase | Nebularine + phosphate <-> Purine + alpha-D-Ribose 1-phosphate | cytoplasm | - | deoD [WP_005687642.1] | -
Urate-3-ribonucleoside:orthophosphate D-ribosyltransferase | phosphate + Urate-3-ribonucleoside <-> alpha-D-Ribose 1-phosphate + Urate | cytoplasm | - | LC705_RS10440 or WP_015764666.1 | -
adenosine hydrolase | Adenosine + H2O -> Adenine + D-ribose | cytoplasm | 3.2.2.8 | LC705_RS01845 | -
N-Formiminoglycine hydroxylase | N-Formimidoylglycine <-> 4-Imidazolone + H2O + H+ | cytoplasm | - | LC705_RS10825 | -

Subsystem: Purine catabolism